Organism: Homo sapiens
Category: Metabolite Pathway / Metabolic

Summary
A triglyceride (TG, triacylglycerol, TAG, or triacylglyceride) is an ester derived from glycerol and three fatty acids. Triglycerides are the main constituents of body fat in humans and other animals, as well as vegetable fat. They are also present in the blood to enable the bidirectional transference of adipose fat and blood glucose from the liver, and are a major component of human skin oils. (Wikipedia) De novo biosynthesis of triglycerides is also known as the phosphatidic acid pathway, and it is mainly associated with the liver and adipose tissue. All membrane-localized enzymes are coloured dark green in the image. First, dihydroxyacetone phosphate (or glycerone phosphate) from glycolysis is used by the cytosolic enzyme glycerol-3-phosphate dehydrogenase [NAD(+)] to synthesize sn-glycerol 3-phosphate. Second, the mitochondrial outer membrane enzyme glycerol-3-phosphate acyltransferase esterifies an acyl-group to the sn-1 position of sn-glycerol 3-phosphate to form 1-acyl-sn-glycerol 3-phosphate (lysophosphatidic acid or LPA). The next three steps are localized to the endoplasmic reticulum membrane. The enzyme 1-acyl-sn-glycerol-3-phosphate acyltransferase converts LPA into phosphatidic acid (1,2-diacyl-sn-glycerol 3-phosphate) by esterifying an acyl-group to the sn-2 position of the glycerol backbone. Next, magnesium-dependent phosphatidate phosphatase catalyzes the conversion of phosphatidic acid into diacylglycerol. Last, the enzyme diacylglycerol O-acyltransferase synthesizes triacylglycerol from diacylglycerol and a fatty acyl-CoA.

Reactions and transport
1. NADH + Dihydroxyacetone phosphate + Hydrogen Ion => NAD + Glycerol 3-phosphate; enzyme: Glycerol-3-phosphate dehydrogenase [NAD(+)], cytoplasmic (GPD1)
2. Docosanoyl-CoA + Glycerol 3-phosphate => Coenzyme A + LPA(22:0/0:0); enzyme: Glycerol-3-phosphate acyltransferase 1, mitochondrial (GPAM)
3. Anteisotridecanoyl-CoA + LPA(22:0/0:0) => Coenzyme A + PA(22:0/a-13:0); enzyme: 1-acyl-sn-glycerol-3-phosphate acyltransferase alpha (AGPAT1)
4. PA(22:0/a-13:0) + Water => Phosphate + DG(22:0/a-13:0/0:0); enzyme: Phosphatidate phosphatase LPIN1 (LPIN1)
5. Nonadecanoyl-CoA + DG(22:0/a-13:0/0:0) => Coenzyme A + TG(22:0/a-13:0/19:0); enzyme: Diacylglycerol O-acyltransferase 1 (DGAT1)

Linked pathways
Glycolysis via Dihydroxyacetone phosphate

Proteins
Glycerol-3-phosphate acyltransferase 1, mitochondrial (GPAM, Q9HCL2); Glycerol-3-phosphate dehydrogenase [NAD(+)], cytoplasmic (GPD1, P21695); 1-acyl-sn-glycerol-3-phosphate acyltransferase alpha (AGPAT1, Q99943); Diacylglycerol O-acyltransferase 1 (DGAT1, O75907); Phosphatidate phosphatase LPIN1 (LPIN1, Q14693)

Metabolites
Anteisotridecanoyl-CoA; Coenzyme A; DG(22:0/a-13:0/0:0); Dihydroxyacetone phosphate; Docosanoyl-CoA; Glycerol 3-phosphate; Hydrogen Ion; LPA(22:0/0:0); NAD; NADH; Nonadecanoyl-CoA; PA(22:0/a-13:0); Phosphate; TG(22:0/a-13:0/19:0); Water

References
PMID 18238778, PMID 21873652, PMID 16214399, PMID 8944226, PMID 24549054, PMID 7772607, PMID 14702039, PMID 17974005

Pathway: De Novo Triacylglycerol Biosynthesis TG(22:0/a-13:0/19:0) (SMP0036342, PW037244)